Lactobacillus kefiranofaciens subsp. kefirgranum DSM 10550 = JCM 8572 (Tjmoutinho/Lactobacillus): Glutathione metabolism
Organism: Lactobacillus kefiranofaciens subsp. kefirgranum DSM 10550 = JCM 8572
3 reactions and 3 genes.
The model file names no subsystems; reactions are grouped by the subsystem or pathway that their identifiers have in BiGG, VMH, KEGG or MetaCyc, so a group may be only a fragment of its pathway.

- H2O + Cys-Gly ⇌ Glycine + L-Cysteine in the cytosol. L-cysteinylglycine dipeptidase (EC 3.4.11.1, 3.4.11.2, 3.4.11.23), encoded by 1423828_._4_._peg_._1453 or 1423828_._4_._peg_._664.
- L-Glutamate + Cys-Gly → H2O + GSH in the cytosol. glutathione gamma-glutamylaminopeptidase (EC 2.3.2.2, 3.4.19.13), no gene assigned.
- 2 GSH + H2S2O3 ⇌ H+ + Sulfite + Oxidized glutathione + H2S in the cytosol. Thiosulfate:thiol sulfurtransferase (EC 2.8.1.3), encoded by 1423828_._4_._peg_._1564.

Genes: 1423828_._4_._peg_._1453, 1423828_._4_._peg_._664, 1423828_._4_._peg_._1564